One subsystem of Path2Models BMID000000142432, a genome-scale metabolic model of Mycobacterium intracellulare (strain ATCC 13950 / DSM 43223 / JCM 6384 / NCTC 13025 / 3600): 32 reactions and 50 genes.
The model assigns no subsystems; reactions are grouped by the KEGG pathway of their KEGG reaction, so a group may be only a fragment of its pathway. Arrows are two-way because the pipeline did not curate directions.

reaction | equation | compartment | EC | gene rule | PMID
(S)-3-Hydroxybutanoyl-CoA:NAD+ oxidoreductase | H(+) + NADH(2-) + acetoacetyl-CoA(4-) <=> (S)-3-hydroxybutanoyl-CoA(4-) + NAD(+) | intracellular | 1.1.1.157, 1.1.1.211, 1.1.1.35 | OCU_RS29210 [OCU_08540] or OCU_RS47085 [OCU_45470] | -
(S)-3-Hydroxybutanoyl-CoA hydro-lyase | H2O + crotonoyl-CoA(4-) <=> (S)-3-hydroxybutanoyl-CoA(4-) | intracellular | 4.2.1.-, 4.2.1.116, 4.2.1.17, 4.2.1.55 | OCU_RS26265 [OCU_02570] or echA20 [OCU_05230] or OCU_RS27735 [OCU_05570] or OCU_RS27850 [OCU_05820] or OCU_RS29210 [OCU_08540] or OCU_RS29445 [OCU_09020] or OCU_RS29725 [OCU_09580] or OCU_RS30405 [OCU_10980] or OCU_RS30410 [OCU_10990] or OCU_RS30840 [OCU_11890] or OCU_RS31765 [OCU_13850] or OCU_RS33640 [OCU_17660] or OCU_RS34575 [OCU_19620] or OCU_RS40250 [OCU_31480] or OCU_RS41510 [OCU_34070] or OCU_RS42075 [OCU_35220] or OCU_RS43145 [OCU_37380] or OCU_RS46195 [OCU_43650] or OCU_RS46205 [OCU_43670] or OCU_RS46390 [OCU_44020] or OCU_RS47150 [OCU_45610] or OCU_RS48590 [OCU_48680] | -
(S)-3-Hydroxybutanoyl-CoA 3-epimerase | (R)-3-hydroxybutanoyl-CoA(4-) <=> (S)-3-hydroxybutanoyl-CoA(4-) | intracellular | 5.1.2.3 | OCU_RS29210 [OCU_08540] | -
(S)-hydroxyhexanoyl-CoA:NAD+ oxidoreductase | H(+) + NADH(2-) + 3-oxohexanoyl-CoA <=> (S)-3-hydroxyhexanoyl-CoA + NAD(+) | intracellular | 1.1.1.211, 1.1.1.35 | OCU_RS29210 [OCU_08540] | -
(S)-Hydroxyhexanoyl-CoA hydro-lyase | H2O + trans-hex-2-enoyl-CoA <=> (S)-3-hydroxyhexanoyl-CoA | intracellular | 4.2.1.-, 4.2.1.17, 4.2.1.74 | OCU_RS26265 [OCU_02570] or echA20 [OCU_05230] or OCU_RS27735 [OCU_05570] or OCU_RS27850 [OCU_05820] or OCU_RS29210 [OCU_08540] or OCU_RS29445 [OCU_09020] or OCU_RS29725 [OCU_09580] or OCU_RS30405 [OCU_10980] or OCU_RS30410 [OCU_10990] or OCU_RS30840 [OCU_11890] or OCU_RS31765 [OCU_13850] or OCU_RS33640 [OCU_17660] or OCU_RS34575 [OCU_19620] or OCU_RS40250 [OCU_31480] or OCU_RS41510 [OCU_34070] or OCU_RS42075 [OCU_35220] or OCU_RS43145 [OCU_37380] or OCU_RS46195 [OCU_43650] or OCU_RS46205 [OCU_43670] or OCU_RS46390 [OCU_44020] or OCU_RS47150 [OCU_45610] or OCU_RS48590 [OCU_48680] | -
(S)-hydroxyoctanoyl-CoA:NAD+ oxidoreductase | H(+) + NADH(2-) + 3-oxooctanoyl-CoA <=> (S)-3-hydroxyoctanoyl-CoA + NAD(+) | intracellular | 1.1.1.211, 1.1.1.35 | OCU_RS29210 [OCU_08540] | -
(S)-Hydroxyoctanoyl-CoA hydro-lyase | H2O + trans-oct-2-enoyl-CoA <=> (S)-3-hydroxyoctanoyl-CoA | intracellular | 4.2.1.17, 4.2.1.74 | OCU_RS26265 [OCU_02570] or echA20 [OCU_05230] or OCU_RS27735 [OCU_05570] or OCU_RS27850 [OCU_05820] or OCU_RS29210 [OCU_08540] or OCU_RS29445 [OCU_09020] or OCU_RS29725 [OCU_09580] or OCU_RS30405 [OCU_10980] or OCU_RS30410 [OCU_10990] or OCU_RS30840 [OCU_11890] or OCU_RS31765 [OCU_13850] or OCU_RS33640 [OCU_17660] or OCU_RS34575 [OCU_19620] or OCU_RS40250 [OCU_31480] or OCU_RS41510 [OCU_34070] or OCU_RS42075 [OCU_35220] or OCU_RS43145 [OCU_37380] or OCU_RS46195 [OCU_43650] or OCU_RS46205 [OCU_43670] or OCU_RS46390 [OCU_44020] or OCU_RS47150 [OCU_45610] or OCU_RS48590 [OCU_48680] | -
(S)-hydroxydecanoyl-CoA:NAD+ oxidoreductase | H(+) + NADH(2-) + 3-oxodecanoyl-CoA <=> (S)-3-hydroxydecanoyl-CoA + NAD(+) | intracellular | 1.1.1.211, 1.1.1.35 | OCU_RS29210 [OCU_08540] | -
(S)-Hydroxydecanoyl-CoA hydro-lyase | H2O + trans-dec-2-enoyl-CoA <=> (S)-3-hydroxydecanoyl-CoA | intracellular | 4.2.1.17, 4.2.1.74 | OCU_RS26265 [OCU_02570] or echA20 [OCU_05230] or OCU_RS27735 [OCU_05570] or OCU_RS27850 [OCU_05820] or OCU_RS29210 [OCU_08540] or OCU_RS29445 [OCU_09020] or OCU_RS29725 [OCU_09580] or OCU_RS30405 [OCU_10980] or OCU_RS30410 [OCU_10990] or OCU_RS30840 [OCU_11890] or OCU_RS31765 [OCU_13850] or OCU_RS33640 [OCU_17660] or OCU_RS34575 [OCU_19620] or OCU_RS40250 [OCU_31480] or OCU_RS41510 [OCU_34070] or OCU_RS42075 [OCU_35220] or OCU_RS43145 [OCU_37380] or OCU_RS46195 [OCU_43650] or OCU_RS46205 [OCU_43670] or OCU_RS46390 [OCU_44020] or OCU_RS47150 [OCU_45610] or OCU_RS48590 [OCU_48680] | -
(S)-3-hydroxydodecanoyl-CoA:NAD+ oxidoreductase | H(+) + NADH(2-) + 3-oxolauroyl-CoA <=> (S)-3-hydroxylauroyl-CoA + NAD(+) | intracellular | 1.1.1.211, 1.1.1.35 | OCU_RS29210 [OCU_08540] | -
(S)-3-Hydroxydodecanoyl-CoA hydro-lyase | H2O + trans-dodec-2-enoyl-CoA(4-) <=> (S)-3-hydroxylauroyl-CoA | intracellular | 4.2.1.17, 4.2.1.74 | OCU_RS26265 [OCU_02570] or echA20 [OCU_05230] or OCU_RS27735 [OCU_05570] or OCU_RS27850 [OCU_05820] or OCU_RS29210 [OCU_08540] or OCU_RS29445 [OCU_09020] or OCU_RS29725 [OCU_09580] or OCU_RS30405 [OCU_10980] or OCU_RS30410 [OCU_10990] or OCU_RS30840 [OCU_11890] or OCU_RS31765 [OCU_13850] or OCU_RS33640 [OCU_17660] or OCU_RS34575 [OCU_19620] or OCU_RS40250 [OCU_31480] or OCU_RS41510 [OCU_34070] or OCU_RS42075 [OCU_35220] or OCU_RS43145 [OCU_37380] or OCU_RS46195 [OCU_43650] or OCU_RS46205 [OCU_43670] or OCU_RS46390 [OCU_44020] or OCU_RS47150 [OCU_45610] or OCU_RS48590 [OCU_48680] | -
primary_alcohol:NAD+ oxidoreductase | H(+) + NADH(2-) + aldehyde <=> NAD(+) + a primary alcohol | intracellular | 1.1.1.1, 1.1.1.71 | OCU_RS27955 [OCU_06020] or OCU_RS32200 [OCU_14730] or OCU_RS34230 [OCU_18890] or OCU_RS37995 [OCU_26730] or OCU_RS49410 [OCU_50360] | -
Alkane,reduced-rubredoxin:oxygen 1-oxidoreductase | A + dioxygen + a reduced rubredoxin <=> H2O + an oxidized rubredoxin + a primary alcohol | intracellular | 1.14.15.3 | OCU_RS44720 [OCU_40650] | -
Fatty acid,reduced rubredoxin:oxygen oxidoreductase (omega-hydroxylating) | H2O + an oxidized rubredoxin + omega-hydroxy fatty acid <=> dioxygen + a reduced rubredoxin + fatty acid anion | intracellular | 1.14.15.3 | OCU_RS44720 [OCU_40650] | -
Fatty acid,reduced-flavoprotein:oxygen oxidoreductase (omega-hydroxylating) | H2O + an oxidized flavoprotein + omega-hydroxy fatty acid <=> a reduced flavoprotein + dioxygen + fatty acid anion | intracellular | 1.14.15.3 | OCU_RS44720 [OCU_40650] | -
(S)-3-Hydroxytetradecanoyl-CoA:NAD+ oxidoreductase | H(+) + NADH(2-) + 3-oxotetradecanoyl-CoA <=> (S)-3-hydroxytetradecanoyl-CoA + NAD(+) | intracellular | 1.1.1.211, 1.1.1.35 | OCU_RS29210 [OCU_08540] | -
(S)-3-Hydroxytetradecanoyl-CoA hydro-lyase | H2O + trans-tetradec-2-enoyl-CoA <=> (S)-3-hydroxytetradecanoyl-CoA | intracellular | 4.2.1.17, 4.2.1.74 | OCU_RS26265 [OCU_02570] or echA20 [OCU_05230] or OCU_RS27735 [OCU_05570] or OCU_RS27850 [OCU_05820] or OCU_RS29210 [OCU_08540] or OCU_RS29445 [OCU_09020] or OCU_RS29725 [OCU_09580] or OCU_RS30405 [OCU_10980] or OCU_RS30410 [OCU_10990] or OCU_RS30840 [OCU_11890] or OCU_RS31765 [OCU_13850] or OCU_RS33640 [OCU_17660] or OCU_RS34575 [OCU_19620] or OCU_RS40250 [OCU_31480] or OCU_RS41510 [OCU_34070] or OCU_RS42075 [OCU_35220] or OCU_RS43145 [OCU_37380] or OCU_RS46195 [OCU_43650] or OCU_RS46205 [OCU_43670] or OCU_RS46390 [OCU_44020] or OCU_RS47150 [OCU_45610] or OCU_RS48590 [OCU_48680] | -
(S)-3-Hydroxyhexadecanoyl-CoA:NAD+ oxidoreductase | H(+) + NADH(2-) + 3-oxopalmitoyl-CoA(4-) <=> NAD(+) + (S)-3-hydroxypalmitoyl-CoA | intracellular | 1.1.1.211, 1.1.1.35 | OCU_RS29210 [OCU_08540] | -
(S)-3-Hydroxyhexadecanoyl-CoA hydro-lyase | H2O + (E)-hexadec-2-enoyl-CoA <=> (S)-3-hydroxypalmitoyl-CoA | intracellular | 4.2.1.17, 4.2.1.74 | OCU_RS26265 [OCU_02570] or echA20 [OCU_05230] or OCU_RS27735 [OCU_05570] or OCU_RS27850 [OCU_05820] or OCU_RS29210 [OCU_08540] or OCU_RS29445 [OCU_09020] or OCU_RS29725 [OCU_09580] or OCU_RS30405 [OCU_10980] or OCU_RS30410 [OCU_10990] or OCU_RS30840 [OCU_11890] or OCU_RS31765 [OCU_13850] or OCU_RS33640 [OCU_17660] or OCU_RS34575 [OCU_19620] or OCU_RS40250 [OCU_31480] or OCU_RS41510 [OCU_34070] or OCU_RS42075 [OCU_35220] or OCU_RS43145 [OCU_37380] or OCU_RS46195 [OCU_43650] or OCU_RS46205 [OCU_43670] or OCU_RS46390 [OCU_44020] or OCU_RS47150 [OCU_45610] or OCU_RS48590 [OCU_48680] | -
Long-chain-fatty-acid:[acyl-carrier-protein] ligase (AMP-forming) | ATP + oleate + holo-[acyl-carrier protein] <=> diphosphate(3-) + AMP + acyl-[acyl-carrier protein] | intracellular | 6.2.1.20 | mbtM [OCU_26920] | -
Palmitate:CoA ligase (AMP-forming) | diphosphate(3-) + AMP + palmitoyl-CoA <=> palmitate + CoA + ATP | intracellular | 6.2.1.12, 6.2.1.3 | OCU_RS36075 [OCU_22750] | -
cis,cis-3,6-Dodecadienoyl-CoA delta3-cis-delta2-trans-isomerase | trans,cis-Lauro-2,6-dienoyl-CoA <=> cis,cis-3,6-Dodecadienoyl-CoA | intracellular | 5.3.3.8 | OCU_RS29210 [OCU_08540] | -
butanoyl-CoA:acetyl-CoA C-butanoyltransferase | CoA + 3-oxohexanoyl-CoA <=> acetyl-CoA(4-) + butanoyl-CoA | intracellular | 2.3.1.155, 2.3.1.16, 2.3.1.9 | fadA6 [OCU_05170] or OCU_RS27595 [OCU_05290] or OCU_RS27700 [OCU_05500] or OCU_RS28575 [OCU_07250] or OCU_RS29205 [OCU_08530] or OCU_RS29495 [OCU_09120] or OCU_RS29670 [OCU_09470] or OCU_RS30425 [OCU_11020] or OCU_RS31565 [OCU_13430] or OCU_RS31760 [OCU_13840] or OCU_RS31900 [OCU_14120] or OCU_RS32945 [OCU_16270] or OCU_RS33085 [OCU_16550] or OCU_RS35270 [OCU_21080] or OCU_RS37965 [OCU_26670] or OCU_RS43315 [OCU_37750] or OCU_RS48375 [OCU_48210] | -
Acetyl-CoA:acetyl-CoA C-acetyltransferase | CoA + acetoacetyl-CoA(4-) <=> 2 acetyl-CoA(4-) | intracellular | 2.3.1.16, 2.3.1.9 | fadA6 [OCU_05170] or OCU_RS27595 [OCU_05290] or OCU_RS27700 [OCU_05500] or OCU_RS28575 [OCU_07250] or OCU_RS29205 [OCU_08530] or OCU_RS29495 [OCU_09120] or OCU_RS29670 [OCU_09470] or OCU_RS30425 [OCU_11020] or OCU_RS31565 [OCU_13430] or OCU_RS31760 [OCU_13840] or OCU_RS31900 [OCU_14120] or OCU_RS32945 [OCU_16270] or OCU_RS33085 [OCU_16550] or OCU_RS35270 [OCU_21080] or OCU_RS37965 [OCU_26670] or OCU_RS43315 [OCU_37750] or OCU_RS48375 [OCU_48210] | -
Butanoyl-CoA:oxygen 2-oxidoreductase | H(+) + crotonoyl-CoA(4-) + FADH2 <=> H(+) + butanoyl-CoA + FAD | intracellular | 1.3.3.6, 1.3.8.1, 1.3.8.7, 1.3.99.-, 1.3.99.2, 1.3.99.3 | OCU_RS35000 [OCU_20510] | -
Glutaryl-CoA:(acceptor) 2,3-oxidoreductase (decarboxylating) | H(+) + CO(2) + crotonoyl-CoA(4-) + FADH2 <=> 2 H(+) + glutaryl-CoA(5-) + FAD | intracellular | 1.3.8.6, 1.3.99.7 | OCU_RS47580 [OCU_46500] | -
Hexanoyl-CoA:(acceptor) 2,3-oxidoreductase | H(+) + FADH2 + trans-hex-2-enoyl-CoA <=> H(+) + hexanoyl-CoA + FAD | intracellular | 1.3.3.6, 1.3.8.1, 1.3.8.7, 1.3.8.8, 1.3.99.-, 1.3.99.13, 1.3.99.2, 1.3.99.3 | OCU_RS35000 [OCU_20510] | -
Octanoyl-CoA:oxygen 2-oxidoreductase | H(+) + octanoyl-CoA(4-) + FAD <=> H(+) + FADH2 + trans-oct-2-enoyl-CoA | intracellular | 1.3.3.6, 1.3.8.7, 1.3.8.8, 1.3.99.-, 1.3.99.13, 1.3.99.3 | OCU_RS35000 [OCU_20510] | -
Decanoyl-CoA:(acceptor) 2,3-oxidoreductase | H(+) + FADH2 + trans-dec-2-enoyl-CoA <=> H(+) + decanoyl-CoA + FAD | intracellular | 1.3.3.6, 1.3.8.7, 1.3.8.8, 1.3.99.-, 1.3.99.13, 1.3.99.3 | OCU_RS35000 [OCU_20510] | -
Lauroyl-CoA:(acceptor) 2,3-oxidoreductase | H(+) + lauroyl-CoA(4-) + FAD <=> H(+) + FADH2 + trans-dodec-2-enoyl-CoA(4-) | intracellular | 1.3.3.6, 1.3.8.7, 1.3.8.8, 1.3.99.-, 1.3.99.13, 1.3.99.3 | OCU_RS35000 [OCU_20510] | -
Tetradecanoyl-CoA:(acceptor) 2,3-oxidoreductase | H(+) + myristoyl-CoA(4-) + FAD <=> H(+) + FADH2 + trans-tetradec-2-enoyl-CoA | intracellular | 1.3.3.6, 1.3.8.7, 1.3.8.8, 1.3.8.9, 1.3.99.-, 1.3.99.13, 1.3.99.3 | OCU_RS35000 [OCU_20510] | -
Palmitoyl-CoA:oxygen 2-oxidoreductase | H(+) + palmitoyl-CoA + FAD <=> H(+) + FADH2 + (E)-hexadec-2-enoyl-CoA | intracellular | 1.3.3.6, 1.3.8.7, 1.3.8.8, 1.3.8.9, 1.3.99.-, 1.3.99.13, 1.3.99.3 | OCU_RS35000 [OCU_20510] | -

Subsystem: Fatty acid degradation